# Cardiolipin Biosynthesis CL(i-13:0/21:0/22:0/a-25:0) (SMP0339217, PW344955)

Organism: Mus musculus
Category: Metabolite Pathway / Metabolic
Propagated by homology from PW254846

## Description
Cardiolipin (CL) is an important component of the inner mitochondrial membrane where it constitutes about 20% of the total lipid composition. It is essential for the optimal function of numerous enzymes that are involved in mitochondrial energy metabolism (Wikipedia). Cardiolipin biosynthesis occurs mainly in the mitochondria, but there also exists an alternative synthesis route for CDP-diacylglycerol that takes place in the endoplasmic reticulum. This second route may supplement this pathway. All membrane-localized enzymes are coloured dark green in the image. First, dihydroxyacetone phosphate (or glycerone phosphate) from glycolysis is used by the cytosolic enzyme glycerol-3-phosphate dehydrogenase [NAD(+)] to synthesize sn-glycerol 3-phosphate. Second, the mitochondrial outer membrane enzyme glycerol-3-phosphate acyltransferase esterifies an acyl-group to the sn-1 position of sn-glycerol 3-phosphate to form 1-acyl-sn-glycerol 3-phosphate (lysophosphatidic acid or LPA). Third, the enzyme 1-acyl-sn-glycerol-3-phosphate acyltransferase converts LPA into phosphatidic acid (PA or 1,2-diacyl-sn-glycerol 3-phosphate) by esterifying an acyl-group to the sn-2 position of the glycerol backbone. PA is then transferred to the inner mitochondrial membrane to continue cardiolipin synthesis. Fourth, magnesium-dependent phosphatidate cytidylyltransferase catalyzes the conversion of PA into CDP-diacylglycerol. Fifth, CDP-diacylglycerol--glycerol-3-phosphate 3-phosphatidyltransferase synthesizes phosphatidylglycerophosphate (PGP). Sixth, phosphatidylglycerophosphatase and protein-tyrosine phosphatase dephosphorylates PGP to form phosphatidylglycerol (PG). Last, cardiolipin synthase catalyzes the synthesis of cardiolipin by transferring a phosphatidyl group from a second CDP-diacylglycerol to PG. It requires a divalent metal cation cofactor.

## Reactions among these elements
1. Dihydroxyacetone phosphate + NADH => Glycerol 3-phosphate + NAD; enzyme: Glycerol-3-phosphate dehydrogenase [NAD(+)], cytoplasmic (Gpd1)
2. Isotridecanoyl-CoA + Glycerol 3-phosphate => Coenzyme A + LysoPA(i-13:0/0:0); enzyme: Glycerol-3-phosphate acyltransferase

## Proteins
Glycerol-3-phosphate dehydrogenase [NAD(+)], cytoplasmic (Gpd1, P13707); Glycerol-3-phosphate dehydrogenase [NAD(+)], cytoplasmic (Gpd1, Q5DTS5); 1-Acyl-sn-glycerol-3-phosphate acyltransferase epsilon (Agpat5, Q9D1E8); 1-acyl-sn-glycerol-3-phosphate acyltransferase epsilon (Agpat5, Q8CGN6); Phosphatidate cytidylyltransferase 2 (Cds2, Q99L43); Phosphatidate cytidylyltransferase 2 (Cds2, Q6NSU1); CDP-diacylglycerol--glycerol-3-phosphate 3-phosphatidyltransferase, mitochondrial (Pgs1, Q8BHF7); CDP-diacylglycerol--glycerol-3-phosphate 3-phosphatidyltransferase, mitochondrial (Pgs1, Q8R4R7); Phosphatidylglycerophosphatase and protein-tyrosine phosphatase 1 (Ptpmt1, Q66GT5); Phosphatidylglycerophosphatase and protein-tyrosine phosphatase 1 (Ptpmt1, Q9D622); Glycerol-3-phosphate acyltransferase; Cardiolipin synthase

## Genes in the diagram
Gpam, Crls1

## Metabolites
Coenzyme A; Cytidine monophosphate; Cytidine triphosphate; Dihydroxyacetone phosphate; Glycerol 3-phosphate; Heneicosanoyl-CoA; Hydrogen Ion; Isotridecanoyl-CoA; LysoPA(i-13:0/0:0); NAD; NADH; PG(16:0/16:0); Phosphate; Pyrophosphate; Water

## References
PMID 3027100, PMID 3755721, PMID 3015943, PMID 1721057, PMID 16682971, PMID 16141072